Pyruvate metabolism in Thermomicrobium roseum (strain ATCC 27502 / DSM 5159 / P-2)
Subsystem of Path2Models BMID000000140558, a genome-scale metabolic model of Thermomicrobium roseum (strain ATCC 27502 / DSM 5159 / P-2). It holds 39 reactions and 69 genes.
The model assigns no subsystems; reactions are grouped by the KEGG pathway of their KEGG reaction, so a group may be only a fragment of its pathway. Arrows are two-way because the pipeline did not curate directions.

1. Acetyl-CoA:acetyl-CoA C-acetyltransferase (MNXR341_i), EC 2.3.1.16, 2.3.1.9
   CoA + acetoacetyl-CoA(4-) ⇌ 2 acetyl-CoA(4-)  (intracellular)
   Genes: trd_0712

2. acetyl-CoA:enzyme N6-(dihydrolipoyl)lysine S-acetyltransferase (MNXR15075_i), EC 2.3.1.12
   dihydrolipoylprotein + acetyl-CoA(4-) ⇌ CoA + [Dihydrolipoyllysine-residue acetyltransferase] S-acetyldihydrolipoyllysine  (intracellular)
   Genes: trd_1735 or trd_1493 or trd_1494 or trd_1733 or trd_1734 or trd_1807 or trd_1808 or trd_A0486

3. R03270 (MNXR59470_i), EC 1.2.4.1
   H(+) + [Dihydrolipoyllysine-residue acetyltransferase] S-acetyldihydrolipoyllysine + Thiamine diphosphate ⇌ 2-Hydroxyethyl-ThPP + Enzyme N6-(lipoyl)lysine  (intracellular)
   Genes: trd_1493 or trd_1494 or trd_1733 or trd_1734 or trd_1807 or trd_1808 or trd_1735 or trd_A0486

4. pyruvate:thiamin diphosphate acetaldehydetransferase (decarboxylating) (MNXR59103_i), EC 1.2.4.1, 2.2.1.6, 4.1.1.1
   H(+) + H(+) + pyruvate + Thiamine diphosphate ⇌ CO(2) + 2-Hydroxyethyl-ThPP  (intracellular)
   Genes: trd_1493 or trd_1494 or trd_1733 or trd_1734 or trd_1807 or trd_1808 or trd_0363 or trd_0559 or trd_0626 or trd_0627 or trd_0821 or trd_0894 or trd_A0158 or trd_A0806 or trd_1735 or trd_A0486 or MetaCyc_GI0S_1721_MONOMER

5. phosphate:oxaloacetate carboxy-lyase (adding phosphate;phosphoenolpyruvate-forming) (MNXR4381_i), EC 4.1.1.31
   H(+) + oxaloacetate + phosphate ⇌ CO(2) + H2O + phosphoenolpyruvate  (intracellular)
   Genes: trd_1060

6. oxaloacetate carboxy-lyase (pyruvate-forming) (MNXR3932_i), EC 1.1.1.38, 1.1.1.40, 4.1.1.-, 4.1.1.3
   H(+) + oxaloacetate ⇌ CO(2) + pyruvate  (intracellular)
   Genes: trd_1683

7. (S)-malate:NAD+ oxidoreductase (decarboxylating) (MNXR3470_i), EC 1.1.1.38, 1.1.1.39, 1.1.1.40, 4.1.1.3
   NAD(+) + (S)-malate ⇌ NADH(2-) + CO(2) + pyruvate  (intracellular)
   Genes: trd_A0309 or MetaCyc_GI0S_2277_MONOMER

8. pyruvate:ferredoxin 2-oxidoreductase (CoA-acetylating) (MNXR56605_i), EC 1.2.7.-, 1.2.7.1
   H(+) + CO(2) + reduced ferredoxin + acetyl-CoA(4-) ⇌ CoA + oxidized ferredoxin + pyruvate  (intracellular)
   Genes: trd_1493 or trd_1494 or trd_1733 or trd_1734 or trd_1735 or trd_1807 or trd_1808 or trd_A0486

9. ATP:pyruvate 2-O-phosphotransferase (MNXR4545_i), EC 2.7.1.40
   pyruvate + ATP ⇌ H(+) + ADP + phosphoenolpyruvate  (intracellular)
   Genes: trd_1728 or trd_1770 or trd_1681 or trd_A0070 or trd_A0075 or trd_A0779 or trd_A0780 or MetaCyc_GI0S_1715_MONOMER

10. ATP:pyruvate,phosphate phosphotransferase (MNXR4389_i), EC 2.7.9.1
   pyruvate + ATP + phosphate ⇌ H(+) + diphosphate(3-) + AMP + phosphoenolpyruvate  (intracellular)
   Genes: trd_0306 or MetaCyc_GI0S_304_MONOMER

11. ATP:pyruvate,water phosphotransferase (MNXR4414_i), EC 2.7.9.2
   H2O + pyruvate + ATP ⇌ 2 H(+) + AMP + phosphoenolpyruvate + phosphate  (intracellular)
   Genes: trd_1681 or trd_A0070 or trd_A0075 or trd_A0779 or trd_A0780 or trd_1728 or MetaCyc_GI0S_2043_MONOMER or MetaCyc_GI0S_2747_MONOMER

12. NTP:pyruvate O2-phosphotransferase (MNXR15015_i), EC 2.7.1.40
   pyruvate + ribonucleoside triphosphate ⇌ ribonucleoside diphosphate + phosphoenolpyruvate  (intracellular)
   Genes: trd_1728 or trd_1681 or trd_A0070 or trd_A0075 or trd_A0779 or trd_A0780

13. ATP:oxaloacetate carboxy-lyase (transphosphorylating;phosphoenolpyruvate-forming) (MNXR4383_i), EC 4.1.1.49
   CO(2) + ADP + phosphoenolpyruvate ⇌ ATP + oxaloacetate  (intracellular)
   Genes: trd_1060

14. (S)-malate:NAD+ oxidoreductase (MNXR3464_i), EC 1.1.1.299, 1.1.1.37, 1.1.1.38
   H(+) + NADH(2-) + oxaloacetate ⇌ NAD(+) + (S)-malate  (intracellular)
   Genes: trd_0921 or MetaCyc_GI0S_913_MONOMER

15. acetyl-CoA:glyoxylate C-acetyltransferase (thioester-hydrolysing, carboxymethyl-forming) (MNXR3388_i), EC 2.3.3.9, 4.1.3.2
   H2O + acetyl-CoA(4-) + glyoxylate ⇌ H(+) + CoA + (S)-malate  (intracellular)
   Genes: trd_0495 or MetaCyc_GI0S_493_MONOMER

16. (S)-Lactate:oxaloacetate oxidoreductase (MNXR6946_i), EC 1.1.99.7
   pyruvate + (S)-malate ⇌ (S)-lactate + oxaloacetate  (intracellular)
   Genes: trd_A0844

17. (S)-Lactate:ferricytochrome-c 2-oxidoreductase (MNXR3190_i), EC 1.1.2.3
   2 H(+) + pyruvate + 2 ferrocytochrome c ⇌ (S)-lactate + 2 ferricytochrome c  (intracellular)
   Genes: trd_A0844

18. (S)-Lactate:NAD+ oxidoreductase (MNXR3215_i), EC 1.1.1.27
   H(+) + NADH(2-) + pyruvate ⇌ (S)-lactate + NAD(+)  (intracellular)
   Genes: trd_A0844 or MetaCyc_GI0S_913_MONOMER

19. Acetaldehyde:NAD+ oxidoreductase (MNXR657_i), EC 1.17.1.4, 1.2.1.18, 1.2.1.19, 1.2.1.21, 1.2.1.22, 1.2.1.24, 1.2.1.28, 1.2.1.3, 1.2.1.31, 1.2.1.32, 1.2.1.36, 1.2.1.39, 1.2.1.41, 1.2.1.46, 1.2.1.47, 1.2.1.48, 1.2.1.5, 1.2.1.69, 1.2.1.8, 1.5.1.12
   H2O + acetaldehyde + NAD(+) ⇌ 2 H(+) + NADH(2-) + acetate  (intracellular)
   Genes: trd_1572 or trd_A0002 or MetaCyc_GI0S_2036_MONOMER or MetaCyc_GI0S_1812_MONOMER

20. ATP:acetate adenylyltransferase (MNXR56306_i), EC 6.2.1.1
   H(+) + acetate + ATP ⇌ diphosphate(3-) + acetyl AMP  (intracellular)
   Genes: trd_0711 or trd_1117 or trd_1139

21. acetyl adenylate:CoA acetyltransferase (MNXR56276_i), EC 6.2.1.1
   H(+) + AMP + acetyl-CoA(4-) ⇌ CoA + acetyl AMP  (intracellular)
   Genes: trd_0711 or trd_1117 or trd_1139

22. Acetaldehyde:NADP+ oxidoreductase (MNXR658_i), EC 1.2.1.3, 1.2.1.4, 1.2.1.5
   H2O + NADP(+) + acetaldehyde ⇌ 2 H(+) + acetate + NADPH  (intracellular)
   Genes: trd_1572 or trd_A0002 or MetaCyc_GI0S_1455_MONOMER

23. Acetyl phosphate phosphohydrolase (MNXR461_i), EC 3.6.1.7
   H2O + acetyl phosphate(2-) ⇌ H(+) + acetate + phosphate  (intracellular)
   Genes: trd_0812

24. Acetate:CoA ligase (ADP-forming) (MNXR9724_i), EC 6.2.1.13
   CoA + acetate + ATP ⇌ acetyl-CoA(4-) + ADP + phosphate  (intracellular)
   Genes: trd_0711 or trd_1117 or trd_1139

25. acetyl-CoA:3-methyl-2-oxobutanoate C-acetyltransferase (thioester-hydrolysing, carboxymethyl-forming) (MNXR3135_i), EC 2.3.3.13, 4.1.3.12
   H2O + acetyl-CoA(4-) + 3-methyl-2-oxobutanoate ⇌ H(+) + CoA + (2S)-2-isopropylmalate(2-)  (intracellular)
   Genes: trd_0365 or trd_1690 or MetaCyc_GI0S_1677_MONOMER

26. acetaldehyde:NAD+ oxidoreductase (CoA-acetylating) (MNXR353_i), EC 1.2.1.10
   H(+) + NADH(2-) + acetyl-CoA(4-) ⇌ CoA + acetaldehyde + NAD(+)  (intracellular)
   Genes: trd_1393 or MetaCyc_GI0S_2036_MONOMER or MetaCyc_GI0S_1812_MONOMER or MetaCyc_GI0S_1381_MONOMER

27. enzyme N6-(dihydrolipoyl)lysine:NAD+ oxidoreductase (MNXR60456_i), EC 1.8.1.4
   H(+) + NADH(2-) + Enzyme N6-(lipoyl)lysine ⇌ dihydrolipoylprotein + NAD(+)  (intracellular)
   Genes: trd_A0486 or trd_0561 or trd_0562 or trd_1493 or trd_1494 or trd_1733 or trd_1734 or trd_1735 or trd_1807 or trd_1808

28. (R)-Lactate:NAD+ oxidoreductase (MNXR3212_i), EC 1.1.1.28
   H(+) + NADH(2-) + pyruvate ⇌ (R)-lactate + NAD(+)  (intracellular)

29. Acetyl-CoA:carbon-dioxide ligase (ADP-forming) (MNXR358_i), EC 6.4.1.2
   H(+) + malonyl-CoA(5-) + ADP + phosphate ⇌ acetyl-CoA(4-) + ATP + bicarbonate  (intracellular)
   Genes: trd_0882 or trd_1260 or trd_1261 or trd_1620 or trd_1682 or trd_1699 or trd_A0778

30. Pyruvate:carbon-dioxide ligase (ADP-forming) (MNXR4112_i), EC 6.4.1.1
   pyruvate + ATP + bicarbonate ⇌ H(+) + oxaloacetate + ADP + phosphate  (intracellular)
   Genes: trd_1683 or MetaCyc_GI0S_1670_MONOMER

31. GTP:oxaloacetate carboxy-lyase (adding GTP;phosphoenolpyruvate-forming) (MNXR55831_i), EC 4.1.1.32
   H(+) + oxaloacetate + GTP ⇌ CO(2) + GDP(2-) + phosphoenolpyruvate  (intracellular)
   Genes: trd_1060

32. ITP:oxaloacetate carboxy-lyase (adding ITP; phosphoenolpyruvate-forming) (MNXR57656_i), EC 4.1.1.32, 4.1.1.49
   H(+) + CO(2) + phosphoenolpyruvate + IDP ⇌ ITP(3-) + oxaloacetate  (intracellular)
   Genes: trd_1060

33. (S)-malate:NADP+ oxidoreductase (MNXR3468_i), EC 1.1.1.299, 1.1.1.82
   H(+) + oxaloacetate + NADPH ⇌ NADP(+) + (S)-malate  (intracellular)
   Genes: trd_0921

34. (S)-Malate:NADP+ oxidoreductase(oxaloacetate-decarboxylating) (MNXR3471_i), EC 1.1.1.38, 1.1.1.39, 1.1.1.40, 4.1.1.3
   CO(2) + pyruvate + NADPH ⇌ NADP(+) + (S)-malate  (intracellular)
   Genes: MetaCyc_GI0S_2277_MONOMER

35. (S)-malate hydro-lyase (fumarate-forming) (MNXR2338_i), EC 4.2.1.2
   H2O + fumarate(2-) ⇌ (S)-malate  (intracellular)
   Genes: MetaCyc_GI0S_1456_MONOMER

36. Acetyl-CoA:formate C-acetyltransferase (MNXR4175_i), EC 1.97.1.4, 2.3.1.54
   CoA + pyruvate ⇌ acetyl-CoA(4-) + formate  (intracellular)
   Genes: trd_1493 or trd_1494 or trd_1733 or trd_1734 or trd_1735 or trd_1807 or trd_1808 or trd_A0486

37. acetyl-CoA:phosphate acetyltransferase (MNXR4502_i), EC 2.3.1.8
   CoA + acetyl phosphate(2-) ⇌ acetyl-CoA(4-) + phosphate  (intracellular)

38. ATP:acetate phosphotransferase (MNXR390_i), EC 2.7.2.1, 2.7.2.15
   acetyl phosphate(2-) + ADP ⇌ acetate + ATP  (intracellular)
   Genes: MetaCyc_GI0S_640_MONOMER

39. Succinate:ubiquinone oxidoreductase (MNXR35686_i), EC 1.3.5.1
   succinate(2-) + Ubiquinone ⇌ Ubiquinol + fumarate(2-)  (intracellular)
   Genes: trd_0330 or trd_0331 or trd_0332 or trd_0333